One subsystem of AGORA2 Escherichia coli 199900 1, a genome-scale metabolic model of Escherichia coli 199900 1, version 2.01: 39 reactions and 38 genes.

1. R07384
   CMP + 2 H+ + Plasmenylethanolamine ⇌ 1-Alkenyl-2-acylglycerol + CDP-ethanolamine(1-)  (cytosol)
   Genes: EC1999001_RS21730 or WP_000964131.1
   MetaNetX MNXR17268

2. Ethanolamine ammonia-lyase, EC 4.3.1.7
   Ethanolamine → Acetaldehyde + Ammonium  (cytosol)
   Genes: (EC1999001_RS10435 or WP_001392443.1) or (WP_001405546.1 or EC1999001_RS10440) or (EC1999001_RS15685 or WP_000423742.1)
   Rhea 15316; KEGG R00749; MetaNetX MNXR97968

3. Ethanolamine phosphorylase, EC 4.99.1.-
   Ethanolamine + phosphate → (2-Aminoethyl)phosphonate + Hydrogen peroxide  (cytosol)
   Genes: EC1999001_RS05635
   MetaNetX MNXR15609

4. glucosamine-1-phosphate N-acetyltransferase, EC 2.3.1.157
   Acetyl-CoA + D-Glucosamine 1-phosphate → N-Acetyl-D-glucosamine 1-phosphate + CoA + H+  (cytosol)
   Genes: 1116130.3.4265_5_4.peg
   MetaNetX MNXR2417

5. glutamine synthetase (uaaAgld), EC 6.3.1.2
   ATP + Ammonium + Undecaprenyl-diphospho-N-acetylmuramoyl-(N-acetylglucosamine)-L-alanyl-D-glutamyl-L-lysyl-D-alanyl-D-alanine → ADP + H+ + phosphate + Undecaprenyl-diphospho-N-acetylmuramoyl-(N-acetylglucosamine)-L-alanyl-D-glutaminyl-L-lysyl-D-alanyl-D-alanine  (cytosol)
   Genes: EC1999001_RS02940 or WP_001739739.1
   MetaNetX MNXR83019

6. 3-hydroxybutyryl-CoA dehydrogenase, EC 1.1.1.157
   3-hydroxyadipyl-CoA + NAD+ → 2 H+ + NADH + 3-Oxoadipyl-CoA  (cytosol)

7. Hexadecanoyl(palmitoyl)-glycerol-3-phosphate O-acyltransferase
   Glycerol 3-phosphate + fa6coa,Iso-C16:0 CoA Isohexadecanoyl-CoA ⇌ 1-hexadecanoyl-sn-glycerol 3-phosphate + CoA  (cytosol)
   Genes: (EC1999001_RS02035 or WP_001272796.1) or (EC1999001_RS15890 and EC1999001_RS07040)
   MetaNetX MNXR80496

8. phosphoglucosamine mutase, EC 5.4.2.10
   D-Glucosamine 1-phosphate ⇌ D-Glucosamine 6-phosphate  (cytosol)
   Genes: 1116130.3.3635_3.peg
   MetaNetX MNXR4183

9. Stearoyl-glycerol-3-phosphate O-acyltransferase
   Glycerol 3-phosphate + Stearoyl-CoA (n-C18:0CoA) → 1-octadecanoyl-sn-glycerol 3-phosphate + CoA  (cytosol)
   Genes: (WP_001272796.1 or EC1999001_RS02035) or (EC1999001_RS15890 and EC1999001_RS07040)
   MetaNetX MNXR92341

10. Tetradecanoyl-CoA(myristoyl)-glycerol-3-phosphate O-acyltransferase
   Glycerol 3-phosphate + Tetradecanoyl-CoA (n-C14:0CoA) ⇌ 1-tetradecanoyl-sn-glycerol 3-phosphate + CoA  (cytosol)
   Genes: (WP_001272796.1 or EC1999001_RS02035) or (EC1999001_RS15890 and EC1999001_RS07040)
   MetaNetX MNXR28660

11. dTDP-4-amino-4,6-dideoxy-D-glucose transaminase, EC 2.6.1.59
   dTDP-4-dehydro-6-deoxy-alpha-D-glucose(2-) + L-glutamate → 2-Oxoglutarate + dTDP-4-amino-4,6-dideoxy-D-galactose  (cytosol)
   Genes: EC1999001_RS03295
   MetaNetX MNXR76035

12. dTDP-4-amino-4,6-dideoxy-D-glucose acetyltransferase, EC 2.3.1.210
   Acetyl-CoA + dTDP-4-amino-4,6-dideoxy-D-galactose → CoA + dTDP-4-acetamido-4,6-dideoxy-D-galactose + H+  (cytosol)
   Genes: EC1999001_RS03300
   MetaNetX MNXR94268

13. DTDP-4-Dehydrorhamnose 3, 5-Epimerase, EC 5.1.3.13
   dTDP-4-dehydro-6-deoxy-alpha-D-glucose(2-) → dTDP-4-dehydro-6-deoxy-L-mannose(2-)  (cytosol)
   MetaNetX MNXR74752

14. myristoyl-lipoteichoic acid synthesis (n=24), linked, N-acetylglucosamine substituted, EC 2.7.8.-
   Myristoyllipoteichoic acid (n=24), linked, unsubstituted + 24 UDP-N-acetyl-alpha-D-glucosamine(2-) ⇌ 24 H+ + Myristoyllipoteichoic acid (n=24), linked, N-acetyl-D-glucosamine + 24 UDP  (cytosol)
   Genes: EC1999001_RS03330
   MetaNetX MNXR67455

15. palmitoyl-lipoteichoic acid synthesis (n=24), linked, N-acetylglucosamine substituted, EC 2.7.8.-
   Palmitoyllipoteichoic acid (n=24), linked, unsubstituted + 24 UDP-N-acetyl-alpha-D-glucosamine(2-) ⇌ 24 H+ + Palmitoyllipoteichoic acid (n=24), linked, N-acetyl-D-glucosamine + 24 UDP  (cytosol)
   Genes: EC1999001_RS03330
   MetaNetX MNXR67454

16. stearoyl-lipoteichoic acid synthesis (n=24), linked, N-acetylglucosamine substituted, EC 2.7.8.-
   Stearoyllipoteichoic acid (n=24), linked, unsubstituted + 24 UDP-N-acetyl-alpha-D-glucosamine(2-) ⇌ 24 H+ + Stearoyllipoteichoic acid (n=24), linked, N-acetyl-D-glucosamine + 24 UDP  (cytosol)
   Genes: EC1999001_RS03330
   MetaNetX MNXR67456

17. anteisopentadecanoyl-lipoteichoic acid synthesis (n=24), linked, N-acetylglucosamine substituted, EC 2.7.8.-
   Anteisopentadecanoyllipoteichoic acid (n=24), linked, unsubstituted + 24 UDP-N-acetyl-alpha-D-glucosamine(2-) ⇌ Anteisopentadecanoyllipoteichoic acid (n=24), linked, N-acetyl-D-glucosamine + 24 H+ + 24 UDP  (cytosol)
   Genes: EC1999001_RS03330
   MetaNetX MNXR67461

18. anteisoheptadecanoyl-lipoteichoic acid synthesis (n=24), linked, N-acetylglucosamine substituted, EC 2.7.8.-
   Anteisoheptadecanoyllipoteichoic acid (n=24), linked, unsubstituted + 24 UDP-N-acetyl-alpha-D-glucosamine(2-) ⇌ Anteisoheptadecanoyllipoteichoic acid (n=24), linked, N-acetyl-D-glucosamine + 24 H+ + 24 UDP  (cytosol)
   Genes: EC1999001_RS03330
   MetaNetX MNXR67458

19. isotetradecanoyl-lipoteichoic acid synthesis (n=24), linked, N-acetylglucosamine substituted, EC 2.7.8.-
   Isotetradecanoyllipoteichoic acid (n=24), linked, unsubstituted + 24 UDP-N-acetyl-alpha-D-glucosamine(2-) ⇌ 24 H+ + Isotetradecanoyllipoteichoic acid (n=24), linked, N-acetyl-D-glucosamine + 24 UDP  (cytosol)
   Genes: EC1999001_RS03330
   MetaNetX MNXR67459

20. isopentadecanoyl-lipoteichoic acid synthesis (n=24), linked, N-acetylglucosamine substituted, EC 2.7.8.-
   Isopentadecanoyllipoteichoic acid (n=24), linked, unsubstituted + 24 UDP-N-acetyl-alpha-D-glucosamine(2-) ⇌ 24 H+ + Isopentadecanoyllipoteichoic acid (n=24), linked, N-acetyl-D-glucosamine + 24 UDP  (cytosol)
   Genes: EC1999001_RS03330
   MetaNetX MNXR67460

21. isohexadecanoyl-lipoteichoic acid synthesis (n=24), linked, N-acetylglucosamine substituted, EC 2.7.8.-
   Isohexadecanoyllipoteichoic acid (n=24), linked, unsubstituted + 24 UDP-N-acetyl-alpha-D-glucosamine(2-) ⇌ 24 H+ + Isohexadecanoyllipoteichoic acid (n=24), linked, N-acetyl-D-glucosamine + 24 UDP  (cytosol)
   Genes: EC1999001_RS03330
   MetaNetX MNXR67462

22. isoheptadecanoyl-lipoteichoic acid synthesis (n=24), linked, N-acetylglucosamine substituted, EC 2.7.8.-
   Isoheptadecanoyllipoteichoic acid (n=24), linked, unsubstituted + 24 UDP-N-acetyl-alpha-D-glucosamine(2-) ⇌ 24 H+ + Isoheptadecanoyllipoteichoic acid (n=24), linked, N-acetyl-D-glucosamine + 24 UDP  (cytosol)
   Genes: EC1999001_RS03330
   MetaNetX MNXR67457

23. UDP-N-acetylenolpyruvoylglucosamine reductase, EC 1.1.1.158
   H+ + NADPH + UDP-N-acetyl-3-O-(1-carboxyvinyl)-D-glucosamine → NADP+ + UDP-N-acetylmuramate  (cytosol)
   Genes: WP_001016666.1 or EC1999001_RS02285
   MetaNetX MNXR55988

24. UDP-N-acetylmuramoyl-L-alanine synthetase, EC 6.3.2.8
   L-alanine + ATP + UDP-N-acetylmuramate → ADP + H+ + phosphate + UDP-N-acetylmuramoyl-L-alanine  (cytosol)
   Genes: EC1999001_RS21710 or (WP_000919231.1 or WP_001494063.1)
   MetaNetX MNXR55986

25. UDP-N-acetylmuramoyl-L-alanyl-D-glutamate synthetase, EC 6.3.2.9
   ATP + D-Glutamate + UDP-N-acetylmuramoyl-L-alanine → ADP + H+ + phosphate + UDP-N-acetylmuramoyl-L-alanyl-D-glutamate  (cytosol)
   Genes: EC1999001_RS21725
   MetaNetX MNXR5205

26. UDP-N-acetylmuramoyl-L-alanyl-D-glutamate:L-lysine ligase
   ATP + L-lysine + UDP-N-acetylmuramoyl-L-alanyl-D-glutamate ⇌ ADP + H+ + phosphate + UDP-N-acetylmuramoyl-L-alanyl-alpha-D-glutamyl-L-lysine  (cytosol)
   Genes: WP_000192748.1 or EC1999001_RS07875

27. UDP-N-acetylmuramoyl-L-alanyl-D-glutamyl-meso-2,6-diaminopimelate synthetase, EC 6.3.2.13
   meso-2,6-Diaminoheptanedioate + ATP + UDP-N-acetylmuramoyl-L-alanyl-D-glutamate → ADP + H+ + phosphate + UDP-N-acetylmuramoyl-L-alanyl-D-gamma-glutamyl-meso-2,6-diaminopimelate  (cytosol)
   Genes: EC1999001_RS21740
   MetaNetX MNXR5186

28. UDP-N-acetylmuramoyl-L-alanyl-D-glutamyl-meso-2,6-diaminopimeloyl-D-alanyl-D-alanine synthetase, EC 6.3.2.15
   D-Alanyl-D-alanine + ATP + UDP-N-acetylmuramoyl-L-alanyl-D-gamma-glutamyl-meso-2,6-diaminopimelate → ADP + H+ + phosphate + UDP-N-acetylmuramoyl-L-alanyl-D-glutamyl-meso-2,6-diaminopimeloyl-D-alanyl-D-alanine  (cytosol)
   MetaNetX MNXR5251

29. phospho-N-acetylmuramoyl-pentapeptide-transferase (meso-2,6-diaminopimelate), EC 2.7.8.13
   Undecaprenyl phosphate + UDP-N-acetylmuramoyl-L-alanyl-D-glutamyl-meso-2,6-diaminopimeloyl-D-alanyl-D-alanine → Undecaprenyl-diphospho-N-acetylmuramoyl-L-alanyl-D-glutamyl-meso-2,6-diaminopimeloyl-D-alanyl-D-alanine + UMP  (cytosol)
   Genes: WP_000964131.1 or EC1999001_RS21730
   MetaNetX MNXR4101

30. UDP-N-acetylglucosamine-N-acetylmuramyl-(pentapeptide)pyrophosphoryl-undecaprenol N-acetylglucosamine transferase, EC 2.4.1.227
   UDP-N-acetyl-alpha-D-glucosamine(2-) + Undecaprenyl-diphospho-N-acetylmuramoyl-L-alanyl-D-glutamyl-meso-2,6-diaminopimeloyl-D-alanyl-D-alanine → H+ + Undecaprenyl-diphospho-N-acetylmuramoyl-(N-acetylglucosamine)-L-ala-D-glu-meso-2,6-diaminopimeloyl-D-ala-D-ala + UDP  (cytosol)
   Genes: EC1999001_RS21715 or WP_000016559.1
   MetaNetX MNXR55985

31. glutamine synthetase (uaagmda), EC 6.3.1.2
   ATP + Ammonium + Undecaprenyl-diphospho-N-acetylmuramoyl-(N-acetylglucosamine)-L-ala-D-glu-meso-2,6-diaminopimeloyl-D-ala-D-ala → ADP + H+ + phosphate + Undecaprenyl-diphospho-N-acetylmuramoyl-(N-acetylglucosamine)-L-alanyl-D-glutaminyl-meso-2,6-diaminopimeloyl-D-alanyl-D-alanine  (cytosol)
   Genes: EC1999001_RS02940 or WP_001739739.1
   MetaNetX MNXR83021

32. Peptidoglycan subunit synthesis
   Peptidoglycan polymer (n-1 subunits) + H+ + Undecaprenyl-diphospho-N-acetylmuramoyl-(N-acetylglucosamine)-L-ala-D-glu-meso-2,6-diaminopimeloyl-D-ala-D-ala → Peptidoglycan polymer (n subunits) + CO2 + Undecaprenyl diphosphate  (cytosol)
   Genes: EC1999001_RS05500 or EC1999001_RS21405
   MetaNetX MNXR67415

33. undecaprenyl-diphosphatase, EC 3.6.1.27
   H2O + Undecaprenyl diphosphate → H+ + phosphate + Undecaprenyl phosphate  (cytosol)
   Genes: EC1999001_RS07050 or WP_001324525.1 or WP_001281927.1
   MetaNetX MNXR55989

34. UDP-N-acetylglucosamine:undecaprenylphosphate N-acetylglucosamine -1-phosphate transferase, EC 2.7.8.33
   UDP-N-acetyl-alpha-D-glucosamine(2-) + Undecaprenyl phosphate → UMP + Undecaprenyl diphospho N-acetyl-glucosamine  (cytosol)
   Genes: EC1999001_RS03330
   MetaNetX MNXR81467

35. phospho-N-acetylmuramoyl-pentapeptide-transferase (gamma-glutamate), EC 2.7.8.13
   UDP-N-acetylmuramoyl-L-alanyl-gamma-D-glutamyl-L-lysyl-D-alanyl-D-alanine + Undecaprenyl phosphate → Undecaprenyl-diphospho-N-acetylmuramoyl-L-alanyl-gamma-D-glutamyl-L-lysyl-D-alanyl-D-alanine + UMP  (cytosol)
   Genes: EC1999001_RS21730 or WP_000964131.1
   MetaNetX MNXR55822

36. UDP-N-acetylglucosamine-N-acetylmuramyl-(pentapeptide)pyrophosphoryl-undecaprenol N-acetylglucosamine transferase, EC 2.4.1.227
   Undecaprenyl-diphospho-N-acetylmuramoyl-L-alanyl-gamma-D-glutamyl-L-lysyl-D-alanyl-D-alanine + UDP-N-acetyl-alpha-D-glucosamine(2-) → H+ + Undecaprenyl-diphospho-N-acetylmuramoyl-(N-acetylglucosamine)-L-alanyl-gamma-D-glutamyl-L-lysyl-D-alanyl-D-alanine + UDP  (cytosol)
   Genes: WP_000016559.1 or EC1999001_RS21715
   MetaNetX MNXR55984

37. glutamine synthetase (uaaGgla), EC 6.3.1.2
   ATP + Ammonium + Undecaprenyl-diphospho-N-acetylmuramoyl-(N-acetylglucosamine)-L-alanyl-gamma-D-glutamyl-L-lysyl-D-alanyl-D-alanine → ADP + H+ + phosphate + Undecaprenyl-diphospho-N-acetylmuramoyl-(N-acetylglucosamine)-L-alanyl-D-isoglutaminyl-L-lysyl-D-alanyl-D-alanine  (cytosol)
   Genes: EC1999001_RS02940 or WP_001739739.1
   MetaNetX MNXR83020

38. Undecaprenyl diphosphate synthase, EC 2.5.1.31
   Farnesyl diphosphate + 8 Isopentenyl diphosphate → 8 Diphosphate + Undecaprenyl diphosphate  (cytosol)
   Genes: EC1999001_RS21290
   MetaNetX MNXR55990

39. URFGTT, EC 2.1.1.-
   2-Octaprenyl-6-methoxy-1,4-benzoquinone + S-Adenosyl-L-methionine → 2-Octaprenyl-3-methyl-6-methoxy-1,4-benzoquinone + S-Adenosyl-L-homocysteine + H+  (cytosol)
   Genes: 1116130.3.4358_13.peg
   MetaNetX MNXR56039

Genes: EC1999001_RS03330, WP_000192748.1, EC1999001_RS07875, EC1999001_RS21730, WP_000964131.1, EC1999001_RS10435, WP_001392443.1, WP_001405546.1, EC1999001_RS10440, EC1999001_RS15685, WP_000423742.1, EC1999001_RS05635, 1116130.3.4265_5_4.peg, EC1999001_RS02940, WP_001739739.1, EC1999001_RS02035, WP_001272796.1, EC1999001_RS15890, EC1999001_RS07040, EC1999001_RS05500, EC1999001_RS21405, 1116130.3.3635_3.peg, EC1999001_RS03300, EC1999001_RS03295, EC1999001_RS21740, WP_000016559.1, EC1999001_RS21715, EC1999001_RS21725, EC1999001_RS21710, WP_000919231.1, WP_001494063.1, WP_001016666.1, EC1999001_RS02285, EC1999001_RS07050, WP_001324525.1, WP_001281927.1, EC1999001_RS21290, 1116130.3.4358_13.peg

Subsystem: Cell wall biosynthesis